Cardiolipin Biosynthesis CL(10:0/12:0/23:0/23:0) (SMP0598496)

Organism: Rattus norvegicus
Category: Metabolite Pathway / Metabolic
Propagated by homology from SMP0176662

Description:
Cardiolipin (CL) is an important component of the inner mitochondrial membrane where it constitutes about 20% of the total lipid composition. It is essential for the optimal function of numerous enzymes that are involved in mitochondrial energy metabolism (Wikipedia). Cardiolipin biosynthesis occurs mainly in the mitochondria, but there also exists an alternative synthesis route for CDP-diacylglycerol that takes place in the endoplasmic reticulum. This second route may supplement this pathway. All membrane-localized enzymes are coloured dark green in the image. First, dihydroxyacetone phosphate (or glycerone phosphate) from glycolysis is used by the cytosolic enzyme glycerol-3-phosphate dehydrogenase [NAD(+)] to synthesize sn-glycerol 3-phosphate. Second, the mitochondrial outer membrane enzyme glycerol-3-phosphate acyltransferase esterifies an acyl-group to the sn-1 position of sn-glycerol 3-phosphate to form 1-acyl-sn-glycerol 3-phosphate (lysophosphatidic acid or LPA). Third, the enzyme 1-acyl-sn-glycerol-3-phosphate acyltransferase converts LPA into phosphatidic acid (PA or 1,2-diacyl-sn-glycerol 3-phosphate) by esterifying an acyl-group to the sn-2 position of the glycerol backbone. PA is then transferred to the inner mitochondrial membrane to continue cardiolipin synthesis. Fourth, magnesium-dependent phosphatidate cytidylyltransferase catalyzes the conversion of PA into CDP-diacylglycerol. Fifth, CDP-diacylglycerol--glycerol-3-phosphate 3-phosphatidyltransferase synthesizes phosphatidylglycerophosphate (PGP). Sixth, phosphatidylglycerophosphatase and protein-tyrosine phosphatase dephosphorylates PGP to form phosphatidylglycerol (PG). Last, cardiolipin synthase catalyzes the synthesis of cardiolipin by transferring a phosphatidyl group from a second CDP-diacylglycerol to PG. It requires a divalent metal cation cofactor.

References:
PMID 15057822, PMID 22673903, PMID 15489334, PMID 15632090